Starch and sucrose metabolism in Mycobacterium abscessus 3A 0122 R
Subsystem of AGORA2 Mycobacterium abscessus 3A 0122 R, a genome-scale metabolic model of Mycobacterium abscessus 3A 0122 R, version 2.01. It holds 4 reactions and 5 genes.
Reactions are grouped by the subsystem they have in other AGORA2 strains.

- Glycogen + phosphate => D-Glucose 1-phosphate in the cytoplasm. glycogen phosphorylase, encoded by HJ87_RS18105 or HJ87_RS16105. MetaNetX MNXR93939.
- H2O + Maltose => 2 D-glucose in the cytoplasm. Alpha-Glucosidase (EC 3.2.1.20), encoded by HJ87_RS17155. KEGG R00028; MetaNetX MNXR101350.
- D-Glucose 6-phosphate + UDPglucose => H+ + alpha,alpha-Trehalose 6-phosphate + UDP in the cytoplasm. alpha,alpha-trehalose-phosphate synthase (UDP-forming) (EC 2.4.1.15), encoded by HJ87_RS03795. MetaNetX MNXR69996.
- H2O + alpha,alpha-Trehalose 6-phosphate => phosphate + Trehalose in the cytoplasm. trehalose-phosphatase (EC 3.1.3.12), encoded by HJ87_RS21980. MetaNetX MNXR5121.

Genes: HJ87_RS18105, HJ87_RS16105, HJ87_RS17155, HJ87_RS21980, HJ87_RS03795